Transport, Inner Membrane in an organism or community that the file does not name (part 1 of 2)
Subsystem of SRR9222096.asm1 (Gibbons-Lab/2021_microbiome_course_data), a genome-scale metabolic model of an organism or community that the file does not name. It holds 186 reactions and 78 genes.
The model file names no subsystems; reactions are grouped by the subsystem or pathway that their identifiers have in BiGG, VMH, KEGG or MetaCyc, so a group may be only a fragment of its pathway.

1. 1,2 diacylglycerol transport via flipping (periplasm to cytoplasm, n-C12:0) (12DGR120tipp)
   1,2-Diacyl-sn-glycerol (didodecanoyl, n-C12:0) [periplasm] → 1,2-Diacyl-sn-glycerol (didodecanoyl, n-C12:0) [cytosol]

2. 1,2 diacylglycerol transport via flipping (periplasm to cytoplasm, n-C14:0) (12DGR140tipp)
   1,2-Diacyl-sn-glycerol (ditetradecanoyl, n-C14:0) [periplasm] → 1,2-Diacyl-sn-glycerol (ditetradecanoyl, n-C14:0) [cytosol]

3. 1,2 diacylglycerol transport via flipping (periplasm to cytoplasm, n-C14:1) (12DGR141tipp)
   1,2-Diacyl-sn-glycerol (ditetradec-7-enoyl, n-C14:1) [periplasm] → 1,2-Diacyl-sn-glycerol (ditetradec-7-enoyl, n-C14:1) [cytosol]

4. 1,2 diacylglycerol transport via flipping (periplasm to cytoplasm, n-C16:0) (12DGR160tipp)
   1,2-Diacyl-sn-glycerol (dihexadecanoyl, n-C16:0) [periplasm] → 1,2-Diacyl-sn-glycerol (dihexadecanoyl, n-C16:0) [cytosol]

5. 1,2 diacylglycerol transport via flipping (periplasm to cytoplasm, n-C16:1) (12DGR161tipp)
   1,2-Diacyl-sn-glycerol (dihexadec-9-enoyl, n-C16:1) [periplasm] → 1,2-Diacyl-sn-glycerol (dihexadec-9-enoyl, n-C16:1) [cytosol]

6. 1,2 diacylglycerol transport via flipping (periplasm to cytoplasm, n-C18:0) (12DGR180tipp)
   1,2-Diacyl-sn-glycerol (dioctadecanoyl, n-C18:0) [periplasm] → 1,2-Diacyl-sn-glycerol (dioctadecanoyl, n-C18:0) [cytosol]

7. 1,2 diacylglycerol transport via flipping (periplasm to cytoplasm, n-C18:1) (12DGR181tipp)
   1,2-Diacyl-sn-glycerol (dioctadec-11-enoyl, n-C18:1) [periplasm] → 1,2-Diacyl-sn-glycerol (dioctadec-11-enoyl, n-C18:1) [cytosol]

8. 1,4-alpha-D-glucan transport via ABC system (periplasm) (14GLUCANabcpp)
   1,4-alpha-D-glucan [periplasm] + ATP [cytosol] + H2O [cytosol] → 1,4-alpha-D-glucan [cytosol] + ADP [cytosol] + H+ [cytosol] + Phosphate [cytosol]

9. 2 5 diketo D gluconate transport via proton symport  reversible  periplasm (25DKGLCNt2rpp)
   2,5-diketo-D-gluconate [periplasm] + H+ [periplasm] → 2,5-diketo-D-gluconate [cytosol] + H+ [cytosol]

10. 2-Acyl-sn-glycero-3-phosphatidate (n-C14:1) transporter via facilitated diffusion (periplasm) (2AGPA141tipp)
   2-tetradec-7-enoyl-sn-glycerol 3-phosphate [periplasm] → 2-tetradec-7-enoyl-sn-glycerol 3-phosphate [cytosol]

11. 2-Acyl-sn-glycero-3-phosphoethanolamine (n-C12:0) transporter via facilitated diffusion (periplasm) (2AGPE120tipp)
   2-Acyl-sn-glycero-3-phosphoethanolamine (n-C12:0) [periplasm] → 2-Acyl-sn-glycero-3-phosphoethanolamine (n-C12:0) [cytosol]

12. 2-Acyl-sn-glycero-3-phosphoethanolamine (n-C14:0) transporter via facilitated diffusion (periplasm) (2AGPE140tipp)
   2-Acyl-sn-glycero-3-phosphoethanolamine (n-C14:0) [periplasm] → 2-Acyl-sn-glycero-3-phosphoethanolamine (n-C14:0) [cytosol]

13. 2-Acyl-sn-glycero-3-phosphoethanolamine (n-C14:1) transporter via facilitated diffusion (periplasm) (2AGPE141tipp)
   2-Acyl-sn-glycero-3-phosphoethanolamine (n-C14:1) [periplasm] → 2-Acyl-sn-glycero-3-phosphoethanolamine (n-C14:1) [cytosol]

14. 2-Acyl-sn-glycero-3-phosphoethanolamine (n-C16:0) transporter via facilitated diffusion (periplasm) (2AGPE160tipp)
   2-Acyl-sn-glycero-3-phosphoethanolamine (n-C16:0) [periplasm] → 2-Acyl-sn-glycero-3-phosphoethanolamine (n-C16:0) [cytosol]

15. 2-Acyl-sn-glycero-3-phosphoethanolamine (n-C16:1) transporter via facilitated diffusion (periplasm) (2AGPE161tipp)
   2-Acyl-sn-glycero-3-phosphoethanolamine (n-C16:1) [periplasm] → 2-Acyl-sn-glycero-3-phosphoethanolamine (n-C16:1) [cytosol]

16. 2-Acyl-sn-glycero-3-phosphoethanolamine (n-C18:0) transporter via facilitated diffusion (periplasm) (2AGPE180tipp)
   2-Acyl-sn-glycero-3-phosphoethanolamine (n-C18:0) [periplasm] → 2-Acyl-sn-glycero-3-phosphoethanolamine (n-C18:0) [cytosol]

17. 2-Acyl-sn-glycero-3-phosphoethanolamine (n-C18:1) transporter via facilitated diffusion (periplasm) (2AGPE181tipp)
   2-Acyl-sn-glycero-3-phosphoethanolamine (n-C18:1) [periplasm] → 2-Acyl-sn-glycero-3-phosphoethanolamine (n-C18:1) [cytosol]

18. 2-Acyl-sn-glycero-3-phosphoglycerol (n-C14:1) transporter via facilitated diffusion (periplasm) (2AGPG141tipp)
   2-Acyl-sn-glycero-3-phosphoglycerol (n-C14:1) [periplasm] → 2-Acyl-sn-glycero-3-phosphoglycerol (n-C14:1) [cytosol]

19. 2-Acyl-sn-glycero-3-phosphoglycerol (n-C18:1) transporter via facilitated diffusion (periplasm) (2AGPG181tipp)
   2-Acyl-sn-glycero-3-phosphoglycerol (n-C18:1) [periplasm] → 2-Acyl-sn-glycero-3-phosphoglycerol (n-C18:1) [cytosol]

20. 4-hydroxybenzoate transport out via antiporter (4HBZt3pp)
   4-Hydroxybenzoate [cytosol] + H+ [periplasm] → 4-Hydroxybenzoate [periplasm] + H+ [cytosol]
   Genes: k141_65_140

21. 5-Dehydro-D-gluconate transport via proton symport, reversible (periplasm) (5DGLCNt2rpp)
   5-Dehydro-D-gluconate [periplasm] + H+ [periplasm] → 5-Dehydro-D-gluconate [cytosol] + H+ [cytosol]
   Genes: k141_377_79

22. N-Acetyl-D-glucosamine transport via PEP:Pyr PTS  (periplasm) (ACGAptspp)
   N-Acetyl-D-glucosamine [periplasm] + Phosphoenolpyruvate [cytosol] → N-Acetyl-D-glucosamine 6-phosphate [cytosol] + Pyruvate [cytosol]
   Genes: k141_65_82

23. N-acetylmuramate transport via PEP:Pyr PTS (periplasm) (ACMUMptspp)
   N-Acetylmuramate [periplasm] + Phosphoenolpyruvate [cytosol] → N-acetylmuramate 6-phosphate [cytosol] + Pyruvate [cytosol]
   Genes: k141_65_82

24. Adenine transport via proton symport (reversible) (periplasm) (ADEt2rpp)
   Adenine [periplasm] + H+ [periplasm] → Adenine [cytosol] + H+ [cytosol]
   Genes: k141_421_64

25. Adenosine transport in via proton symport (periplasm) (ADNt2pp)
   Adenosine [periplasm] + H+ [periplasm] → Adenosine [cytosol] + H+ [cytosol]
   Genes: k141_510_30

26. AEP transport via ABC system periplasm (AEPabcpp)
   2-Aminoethylphosphonate [periplasm] + ATP [cytosol] + H2O [cytosol] → 2-Aminoethylphosphonate [cytosol] + ADP [cytosol] + H+ [cytosol] + Phosphate [cytosol]
   Genes: k141_145_45 or k141_451_12

27. D-alanyl-D-alanine (DalaDala) transport via ABC system (periplasm) (ALAALAabcpp)
   D-Alanyl-D-alanine [periplasm] + ATP [cytosol] + H2O [cytosol] → ADP [cytosol] + D-Alanyl-D-alanine [cytosol] + H+ [cytosol] + Phosphate [cytosol]

28. Ampicilin transport  periplasm (APCtpp)
   Ampicillin [periplasm] → Ampicillin [cytosol]

29. L-arginine transport via ABC system (periplasm) (ARGabcpp), EC 3.6.3.21
   L-Arginine [periplasm] + ATP [cytosol] + H2O [cytosol] → ADP [cytosol] + L-Arginine [cytosol] + H+ [cytosol] + Phosphate [cytosol]
   Genes: k141_129_34 or k141_451_12 or k141_543_46

30. L-aspartate transport via ABC system (periplasm) (ASPabcpp), EC 3.6.3.21
   L-Aspartate [periplasm] + ATP [cytosol] + H2O [cytosol] → ADP [cytosol] + L-Aspartate [cytosol] + H+ [cytosol] + Phosphate [cytosol]
   Genes: k141_129_34 or k141_363_35

31. L-aspartate uptake via facillitated diffusion (ASPtpp)
   L-Aspartate [periplasm] ⇌ L-Aspartate [cytosol]
   Genes: k141_484_152

32. Succinate:aspartate antiporter (periplasm) (SUCASPtpp)
   L-Aspartate [periplasm] + Succinate [cytosol] ⇌ L-Aspartate [cytosol] + Succinate [periplasm]
   Genes: k141_526_143

33. Succinate transport via diffusion in (periplasm) (SUCCt1pp)
   Succinate [periplasm] ⇌ Succinate [cytosol]
   Genes: k141_484_152

34. Succinate:fumarate antiporter (periplasm) (SUCFUMtpp)
   Fumarate [periplasm] + Succinate [cytosol] ⇌ Fumarate [cytosol] + Succinate [periplasm]
   Genes: k141_526_143

35. Fumarate transport via diffusion in (periplasm) (FUMt1pp)
   Fumarate [periplasm] ⇌ Fumarate [cytosol]
   Genes: k141_484_152

36. Succintate transport via proton symport (3 H) (periplasm) (SUCCt2_3pp)
   3 H+ [periplasm] + Succinate [periplasm] → 3 H+ [cytosol] + Succinate [cytosol]
   Genes: k141_526_143

37. Succinate:malate antiporter (periplasm) (SUCMALtpp)
   L-Malate [periplasm] + Succinate [cytosol] ⇌ L-Malate [cytosol] + Succinate [periplasm]
   Genes: k141_526_143

38. Succinate:D-tartrate antiporter (periplasm) (SUCTARTtpp)
   Succinate [cytosol] + D-tartrate [periplasm] ⇌ Succinate [periplasm] + D-tartrate [cytosol]
   Genes: k141_526_143

39. D Tartrate facilitated transport periplasm (TARTRDtpp)
   D-tartrate [periplasm] ⇌ D-tartrate [cytosol]
   Genes: k141_177_24

40. L-asparate transport via proton symport (3 H) (periplasm) (ASPt2_3pp)
   L-Aspartate [periplasm] + 3 H+ [periplasm] → L-Aspartate [cytosol] + 3 H+ [cytosol]
   Genes: k141_526_143

41. Calcium transport via ABC system (periplasm) (CA2abcpp), EC 3.6.3.8
   ATP [cytosol] + Calcium [periplasm] + H2O [cytosol] → ADP [cytosol] + Calcium [cytosol] + H+ [cytosol] + Phosphate [cytosol]
   Genes: k141_469_64

42. Cadmium (Cd+2) transport out via proton antiport (periplasm) (CD2t4pp)
   Cadmium [cytosol] + H+ [periplasm] + Potassium [periplasm] → Cadmium [periplasm] + H+ [cytosol] + Potassium [cytosol]
   Genes: (k141_100_85 and k141_100_87) or (k141_177_137 and k141_189_22) or (k141_100_85 and k141_100_87 and k141_54_15) or (k141_177_137 and k141_189_22 and k141_54_15)

43. Choline transport via ABC system (periplasm) (CHLabcpp)
   ATP [cytosol] + Choline [periplasm] + H2O [cytosol] → ADP [cytosol] + Choline [cytosol] + H+ [cytosol] + Phosphate [cytosol]
   Genes: k141_32_58 or k141_377_83 or k141_526_15 or (k141_32_58 and k141_32_59)

44. Chloramphenicol transport via diffusion  periplasm to cytosol (CMt2ppi)
   Chloramphenicol [periplasm] → Chloramphenicol [cytosol]

45. CO2 transporter via diffusion (periplasm) (CO2tpp)
   CO2 [periplasm] ⇌ CO2 [cytosol]
   Genes: none (spontaneous)

46. Cobalt transport out via proton antiporter (periplasm) (COBALTt4pp)
   Co2+ [cytosol] + H+ [periplasm] + Potassium [periplasm] → Co2+ [periplasm] + H+ [cytosol] + Potassium [cytosol]
   Genes: (k141_100_85 and k141_100_87) or (k141_177_137 and k141_189_22) or (k141_100_85 and k141_100_87 and k141_54_15) or (k141_177_137 and k141_189_22 and k141_54_15)

47. Crotonobetaine transport via ABC system (periplasm) (CTBTabcpp)
   ATP [cytosol] + Crotonobetaine [periplasm] + H2O [cytosol] → ADP [cytosol] + Crotonobetaine [cytosol] + H+ [cytosol] + Phosphate [cytosol]
   Genes: k141_32_58 and k141_32_59

48. Cronobetaine outward transport (H+ antiport) (CTBTt2rpp)
   Crotonobetaine [periplasm] + H+ [periplasm] ⇌ Crotonobetaine [cytosol] + H+ [cytosol]

49. Copper transport via ABC system (periplasm) (CUabcpp), EC 3.6.3.4
   ATP [cytosol] + Copper [periplasm] + H2O [cytosol] → ADP [cytosol] + Copper [cytosol] + H+ [cytosol] + Phosphate [cytosol]
   Genes: k141_65_205 or (k141_377_3 and k141_50_121)

50. Co transport via diffusion (periplasm to cytosol) (Cotpp)
   Carbon monoxide [periplasm] ⇌ Carbon monoxide [cytosol]
   Genes: none (spontaneous)

51. Deoxyadenosine transport in via proton symport (periplasm) (DADNt2pp)
   Deoxyadenosine [periplasm] + H+ [periplasm] → Deoxyadenosine [cytosol] + H+ [cytosol]
   Genes: k141_510_30

52. D-alanine transport via ABC peptide transporter (DALAabcpp)
   D-Alanine [periplasm] + ATP [cytosol] + H2O [cytosol] → ADP [cytosol] + D-Alanine [cytosol] + H+ [cytosol] + Phosphate [cytosol]
   Genes: k141_145_45

53. Deoxycytidine transport in via proton symport (periplasm) (DCYTt2pp)
   Deoxycytidine [periplasm] + H+ [periplasm] → Deoxycytidine [cytosol] + H+ [cytosol]
   Genes: k141_510_30

54. Deoxyuridine transport in via proton symport (periplasm) (DURIt2pp)
   Deoxyuridine [periplasm] + H+ [periplasm] → Deoxyuridine [cytosol] + H+ [cytosol]
   Genes: k141_510_30

55. Ethanolamine transport in via proton symport (ETHAt2pp)
   Ethanolamine [periplasm] + H+ [periplasm] → Ethanolamine [cytosol] + H+ [cytosol]
   Genes: k141_65_34

56. Fatty-acid--CoA ligase (pentanoate / valerate transport via vectoral Co-A coupling) (FACOAL50t2pp)
   ATP [cytosol] + CoA [cytosol] + H+ [periplasm] + Pentanoate [periplasm] → AMP [cytosol] + H+ [cytosol] + Diphosphate [cytosol] + Pentanoyl-CoA [cytosol]
   Genes: k141_253_16 or k141_396_23 or k141_469_50

57. Formaldehyde transport via diffusion (periplasm) (FALDtpp)
   Formaldehyde [periplasm] ⇌ Formaldehyde [cytosol]
   Genes: none (spontaneous)

58. Ferribactin  ABC system  cytoplasm to periplasm (FBACabcpp)
   ATP [cytosol] + Ferribactin Pputida KT2440 specific [cytosol] + H2O [cytosol] → ADP [cytosol] + Ferribactin Pputida KT2440 specific [periplasm] + H+ [cytosol] + Phosphate [cytosol]

59. Iron (III) transport via ABC system (GTP) (periplasm) (FE3Gabcpp)
   Iron (Fe3+) [periplasm] + GTP [cytosol] + H2O [cytosol] → Iron (Fe3+) [cytosol] + GDP [cytosol] + H+ [cytosol] + Phosphate [cytosol]
   Genes: k141_421_114

60. Enterochelin transport2 via ABC system periplasm (FEENTER2tpp)
   ATP [cytosol] + Enterochelin [cytosol] + H2O [cytosol] → ADP [cytosol] + Enterochelin [periplasm] + H+ [cytosol] + Phosphate [cytosol]
   Genes: k141_73_28

61. D-fructuronate transport via proton symport, reversible (periplasm) (FRUURt2rpp)
   D-Fructuronate [periplasm] + H+ [periplasm] → D-Fructuronate [cytosol] + H+ [cytosol]
   Genes: k141_377_79

62. Fructose transport via PEP:Pyr PTS (f6p generating) (periplasm) (FRUpts2pp)
   D-Fructose [periplasm] + Phosphoenolpyruvate [cytosol] → D-Fructose 6-phosphate [cytosol] + Pyruvate [cytosol]
   Genes: k141_65_82

63. D-fructose transport via PEP:Pyr PTS (periplasm) (FRUptspp)
   D-Fructose [periplasm] + Phosphoenolpyruvate [cytosol] → D-Fructose 1-phosphate [cytosol] + Pyruvate [cytosol]
   Genes: k141_65_82

64. L-fucose transport via proton symport (periplasm) (FUCtpp)
   L-Fucose [periplasm] + H+ [periplasm] → L-Fucose [cytosol] + H+ [cytosol]
   Genes: k141_32_66

65. Fumarate transport via proton symport (3 H) (periplasm) (FUMt2_3pp)
   Fumarate [periplasm] + 3 H+ [periplasm] → Fumarate [cytosol] + 3 H+ [cytosol]
   Genes: k141_526_143

66. D-galactose transport via ABC system (periplasm) (GALabcpp), EC 3.6.3.17
   ATP [cytosol] + D-Galactose [periplasm] + H2O [cytosol] → ADP [cytosol] + D-Galactose [cytosol] + H+ [cytosol] + Phosphate [cytosol]
   Genes: k141_425_1

67. D-galactose transport in via proton symport (periplasm) (GALt2pp)
   D-Galactose [periplasm] + H+ [periplasm] → D-Galactose [cytosol] + H+ [cytosol]
   Genes: k141_177_119

68. D-gluconate transport via proton symport, reversible (periplasm) (GLCNt2rpp)
   D-Gluconate [periplasm] + H+ [periplasm] → D-Gluconate [cytosol] + H+ [cytosol]
   Genes: k141_377_79

69. D-glucuronate transport via proton symport, reversible (periplasm) (GLCURt2rpp)
   D-Glucuronate [periplasm] + H+ [periplasm] → D-Glucuronate [cytosol] + H+ [cytosol]
   Genes: k141_544_6 and k141_544_8

70. D-glucose transport via ABC system (periplasm) (GLCabcpp), EC 3.6.3.17
   ATP [cytosol] + D-Glucose [periplasm] + H2O [cytosol] → ADP [cytosol] + D-Glucose [cytosol] + H+ [cytosol] + Phosphate [cytosol]
   Genes: k141_425_1

71. D-glucose transport via PEP:Pyr PTS (periplasm) (GLCptspp)
   D-Glucose [periplasm] + Phosphoenolpyruvate [cytosol] → D-Glucose 6-phosphate [cytosol] + Pyruvate [cytosol]
   Genes: k141_65_82

72. D-glucose transport in via proton symport (periplasm) (GLCt2pp)
   D-Glucose [periplasm] + H+ [periplasm] → D-Glucose [cytosol] + H+ [cytosol]
   Genes: k141_177_119

73. L-glutamine transport via ABC system (periplasm) (GLNabcpp), EC 3.6.3.21
   ATP [cytosol] + L-Glutamine [periplasm] + H2O [cytosol] → ADP [cytosol] + L-Glutamine [cytosol] + H+ [cytosol] + Phosphate [cytosol]
   Genes: k141_129_34 or k141_385_45

74. 4-aminobutyrate/glutamate antiport (periplasm) (GLUABUTt7pp)
   4-Aminobutanoate [cytosol] + L-Glutamate [periplasm] ⇌ 4-Aminobutanoate [periplasm] + L-Glutamate [cytosol]
   Genes: k141_65_196

75. L-glutamate transport via ABC system (periplasm) (GLUabcpp), EC 3.6.3.21
   ATP [cytosol] + L-Glutamate [periplasm] + H2O [cytosol] → ADP [cytosol] + L-Glutamate [cytosol] + H+ [cytosol] + Phosphate [cytosol]
   Genes: k141_129_34 or k141_363_35

76. L-glutamate transport via proton symport, reversible (periplasm) (GLUt2rpp)
   L-Glutamate [periplasm] + H+ [periplasm] → L-Glutamate [cytosol] + H+ [cytosol]
   Genes: k141_544_8

77. Na+/glutamate symport (periplasm) (GLUt4pp)
   L-Glutamate [periplasm] + Sodium [periplasm] → L-Glutamate [cytosol] + Sodium [cytosol]
   Genes: k141_544_8

78. Glycerol transport via channel (periplasm) (GLYCtpp)
   Glycerol [cytosol] ⇌ Glycerol [periplasm]
   Genes: none (spontaneous)

79. Guanosine transport in via proton symport (periplasm) (GSNt2pp)
   Guanosine [periplasm] + H+ [periplasm] → Guanosine [cytosol] + H+ [cytosol]

80. Glutathione export via ABC system (cytoplasm to periplasm) (GTHRDabc2pp)
   ATP [cytosol] + Reduced glutathione [cytosol] + H2O [cytosol] → ADP [cytosol] + Reduced glutathione [periplasm] + H+ [cytosol] + Phosphate [cytosol]
   Genes: k141_413_89 or k141_65_15 or k141_79_1

81. Guanine transport in via proton symport (periplasm) (GUAt2pp)
   Guanine [periplasm] + H+ [periplasm] → Guanine [cytosol] + H+ [cytosol]
   Genes: k141_421_64

82. Guanine transport via diffusion (periplasm) (GUAtpp)
   Guanine [periplasm] ⇌ Guanine [cytosol]
   Genes: k141_421_64

83. H2O transport via diffusion (periplasm) (H2Otpp)
   H2O [periplasm] ⇌ H2O [cytosol]
   Genes: none (spontaneous)

84. Hydrogen transport diffusion (periplasm) (H2tpp)
   Hydrogen [periplasm] ⇌ Hydrogen [cytosol]
   Genes: (k141_510_17 and k141_65_68 and k141_65_70) (can also be spontaneous)

85. Mercury  Hg2  transport via diffusion  periplasm to cytoplasm (HG2tppi)
   Mercury charged 2 [periplasm] → Mercury charged 2 [cytosol]

86. H+/K+ gastric/non-gastric P-ATPase and ABC ATPase (periplasm) (HKtpp), EC 3.6.3.10, 3.6.3.12
   ATP [cytosol] + H2O [cytosol] + Potassium [periplasm] → ADP [cytosol] + H+ [periplasm] + Potassium [cytosol] + Phosphate [cytosol]
   Genes: k141_173_17 and k141_173_18 and k141_173_19

87. L-idonate transport via proton symport, reversible (periplasm) (IDONt2rpp), EC 3.6.3
   H+ [periplasm] + L-Idonate [periplasm] → H+ [cytosol] + L-Idonate [cytosol]
   Genes: k141_377_79

88. L-isoleucine transport via ABC system (periplasm) (ILEabcpp)
   ATP [cytosol] + H2O [cytosol] + L-Isoleucine [periplasm] → ADP [cytosol] + H+ [cytosol] + L-Isoleucine [cytosol] + Phosphate [cytosol]
   Genes: k141_129_34 or k141_145_45 or k141_413_59 or (k141_377_83 and k141_413_59)

89. Indole transport via proton symport, irreversible (periplasm) (INDOLEt2pp)
   H+ [periplasm] + Indole [periplasm] → H+ [cytosol] + Indole [cytosol]
   Genes: k141_544_13 or (k141_100_33 and k141_544_13) or (k141_421_73 and k141_544_13)

90. L-alanyl-L-glutamate transport in via proton symport (periplasm) (LALALGLUtpp)
   L-alanine-L-glutamate [periplasm] + H+ [periplasm] → L-alanine-L-glutamate [cytosol] + H+ [cytosol]

91. L-leucine transport via ABC system (periplasm) (LEUabcpp)
   ATP [cytosol] + H2O [cytosol] + L-Leucine [periplasm] → ADP [cytosol] + H+ [cytosol] + L-Leucine [cytosol] + Phosphate [cytosol]
   Genes: k141_129_34 or k141_145_45 or k141_413_59 or (k141_377_83 and k141_413_59)

92. L-Lyxose transport via proton symport (periplasm) (LYXt2pp)
   H+ [periplasm] + L-Lyxose [periplasm] → H+ [cytosol] + L-Lyxose [cytosol]
   Genes: k141_377_65

93. Malate transport via proton symport (3 H) (periplasm) (MALt2_3pp)
   3 H+ [periplasm] + L-Malate [periplasm] → 3 H+ [cytosol] + L-Malate [cytosol]
   Genes: k141_526_143

94. 2-O-alpha-mannosyl-D-glycerate transport via PEP:Pyr PTS (periplasm) (MANGLYCptspp)
   2(alpha-D-Mannosyl)-D-glycerate [periplasm] + Phosphoenolpyruvate [cytosol] → 2(alpha-D-Mannosyl-6-phosphate)-D-glycerate [cytosol] + Pyruvate [cytosol]
   Genes: k141_65_82

95. Methanol reversible transport via diffusion (periplasm) (MEOHtrpp)
   Methanol [periplasm] ⇌ Methanol [cytosol]
   Genes: none (spontaneous)

96. L-methionine transport via ABC system (periplasm) (METabcpp)
   ATP [cytosol] + H2O [cytosol] + L-Methionine [periplasm] → ADP [cytosol] + H+ [cytosol] + L-Methionine [cytosol] + Phosphate [cytosol]
   Genes: k141_129_34 or k141_479_80 or (k141_129_34 and k141_32_59)

97. Magnesium transport in via proton symport (periplasm) (MGt2pp)
   H+ [periplasm] + Magnesium [periplasm] → H+ [cytosol] + Magnesium [cytosol]
   Genes: k141_484_28

98. Passive diffusion (M_XYLtpp)
   M-Xylene [periplasm] ⇌ M-Xylene [cytosol]

99. Nitrogen exchange, diffusion (periplasm) (N2trpp)
   Nitrogen [periplasm] ⇌ Nitrogen [cytosol]

100. Ammonia transport out via proton antiport (NH4t3pp)
   H+ [periplasm] + Ammonium [cytosol] → H+ [cytosol] + Ammonium [periplasm]
   Genes: k141_385_21

101. Nickel transport out via antiport (periplasm) (NI2t4pp)
   H+ [periplasm] + Potassium [periplasm] + Nickel [cytosol] → H+ [cytosol] + Potassium [cytosol] + Nickel [periplasm]
   Genes: (k141_100_85 and k141_100_87) or (k141_177_137 and k141_189_22) or (k141_100_85 and k141_100_87 and k141_54_15) or (k141_177_137 and k141_189_22 and k141_54_15)